Pathway: Pyrimidine metabolism - Streptococcus mutans LJ23 (serotype k)
KEGG pathway smj00240
Organism: Streptococcus mutans LJ23 (serotype k) (Prokaryotes > Bacteria > Bacilli > Streptococcus)
Derived from the reference map by orthology, which does not show that the pathway is active here.
Class: Metabolism > Nucleotide metabolism

[De novo pyrimidine biosynthesis, glutamine (+ PRPP) => UMP (module M00051, partly present)]
1. L-Glutamine => Carbamoyl phosphate. 2 ATP + L-Glutamine + HCO3- + H2O <=> 2 ADP + Orthophosphate + L-Glutamate + Carbamoyl phosphate (R00575, EC 6.3.5.5). Catalysed by carbamoyl-phosphate synthase large subunit: carB (SMULJ23_1152); carbamoyl-phosphate synthase small subunit: pyrA (SMULJ23_1153).
2. Carbamoyl phosphate => N-Carbamoyl-L-aspartate. Carbamoyl phosphate + L-Aspartate <=> Orthophosphate + N-Carbamoyl-L-aspartate (R01397, EC 2.1.3.2). Catalysed by aspartate carbamoyltransferase catalytic subunit: pyrB (SMULJ23_1154).
3. N-Carbamoyl-L-aspartate <=> (S)-Dihydroorotate. (S)-Dihydroorotate + H2O <=> N-Carbamoyl-L-aspartate (R01993, EC 3.5.2.3). Catalysed by dihydroorotase: pyrC (SMULJ23_0839).
4. (S)-Dihydroorotate <=> Orotate. (S)-Dihydroorotate + Fumarate <=> Orotate + Succinate (R01867, EC 1.3.98.1). Catalysed by dihydroorotate dehydrogenase (fumarate): pyrD (SMULJ23_1390). Alternatively: (S)-Dihydroorotate + NAD+ <=> Orotate + H+ + NADH (R01869, EC 1.3.1.14). Catalysed by dihydroorotate dehydrogenase electron transfer subunit: pyrK (SMULJ23_0829); dihydroorotate dehydrogenase (NAD+) catalytic subunit: pyrDB (SMULJ23_0830).
5. Orotate + 5-Phospho-alpha-D-ribose 1-diphosphate <=> Orotidine 5'-phosphate. Orotidine 5'-phosphate + Diphosphate <=> Orotate + 5-Phospho-alpha-D-ribose 1-diphosphate (R01870, EC 2.4.2.10). Catalysed by orotate phosphoribosyltransferase: pyrE (SMULJ23_0832).
6. Orotidine 5'-phosphate => UMP. Orotidine 5'-phosphate <=> UMP + CO2 (R00965, EC 4.1.1.23). Catalysed by orotidine-5'-phosphate decarboxylase: pyrF (SMULJ23_0831).

[Pyrimidine deoxyribonucleotide biosynthesis, UDP => dTTP (module M00938, partly present)]
1. UDP => dUDP. dUDP + Thioredoxin disulfide + H2O <=> Thioredoxin + UDP (R02018, EC 1.17.4.1). Catalysed by ribonucleoside-diphosphate reductase alpha chain: nrdE2 (SMULJ23_1324); ribonucleoside-diphosphate reductase beta chain: nrdG (SMULJ23_1325).
2. dUDP <=> dUTP. Reaction R02331. No gene is listed for this step.
3. dUTP => dUMP. dUTP + H2O <=> dUMP + Diphosphate (R02100, EC 3.6.1.23). Catalysed by dUTP diphosphatase: dut (SMULJ23_1646).
4. dUMP => dTMP. dUMP + 5,10-Methylenetetrahydrofolate <=> Dihydrofolate + dTMP (R02101, EC 2.1.1.45). Catalysed by thymidylate synthase: thyA (SMULJ23_1081).
5. dTMP => dTDP. ATP + dTMP <=> ADP + dTDP (R02094, EC 2.7.4.9). Catalysed by dTMP kinase: kthY (SMULJ23_0470).
6. dTDP <=> dTTP. Reaction R02093. No gene is listed for this step.

[Pyrimidine ribonucleotide biosynthesis, UMP => UDP/UTP,CDP/CTP (module M00052, partly present)]
1. UMP <=> UDP. ATP + UMP <=> ADP + UDP (R00158, EC 2.7.4.22). Catalysed by uridylate kinase: pyrH (SMULJ23_0506).
2. UDP <=> UTP. Reaction R00156. No gene is listed for this step.
3. UTP => CTP. ATP + UTP + Ammonia <=> ADP + Orthophosphate + CTP (R00571, EC 6.3.4.2). Catalysed by CTP synthase: pyrG (SMULJ23_0078). Alternatively: ATP + UTP + L-Glutamine + H2O <=> ADP + Orthophosphate + CTP + L-Glutamate (R00573, EC 6.3.4.2). Catalysed by CTP synthase: pyrG.
4. CTP <=> CDP. Reaction R00570. No gene is listed for this step.

[Further reactions]
  3-Oxopropanoate => 3-Hydroxypropanoate. 3-Hydroxypropanoate + NADP+ <=> 3-Oxopropanoate + NADPH + H+ (R09289, EC 1.1.1.-). Catalysed by 3-hydroxy acid dehydrogenase / malonic semialdehyde reductase: ydfG (SMULJ23_0992).
  Uracil => UMP. UMP + Diphosphate <=> Uracil + 5-Phospho-alpha-D-ribose 1-diphosphate (R00966, EC 2.4.2.9). Catalysed by uracil phosphoribosyltransferase: upp (SMULJ23_0460); pyrimidine operon attenuation protein / uracil phosphoribosyltransferase: pyrR (SMULJ23_1156).
  Uridine => UMP. ATP + Uridine <=> ADP + UMP (R00964, EC 2.7.1.48). Catalysed by uridine kinase: urk (SMULJ23_0718).
  Uridine => UMP. UTP + Uridine <=> UDP + UMP (R00967). Catalysed by uridine kinase: urk.
  Uridine => UMP. GTP + Uridine <=> GDP + UMP (R00968, EC 2.7.1.48). Catalysed by uridine kinase: urk.
  Uridine => UMP. ITP + Uridine <=> IDP + UMP (R00970). Catalysed by uridine kinase: urk.
  Uridine <=> Uracil. Uridine + Orthophosphate <=> Uracil + alpha-D-Ribose 1-phosphate (R01876, EC 2.4.2.2). Catalysed by pyrimidine-nucleoside phosphorylase: pdp (SMULJ23_0915).
  Uridine => UMP. dGTP + Uridine <=> dGDP + UMP (R01880). Catalysed by uridine kinase: urk.
  Uridine => UMP. dTTP + Uridine <=> dTDP + UMP (R02097). Catalysed by uridine kinase: urk.
  Uridine => UMP. dCTP + Uridine <=> dCDP + UMP (R02327). Catalysed by uridine kinase: urk.
  Uridine => UMP. dUTP + Uridine <=> dUDP + UMP (R02332). Catalysed by uridine kinase: urk.
  dUMP => dUDP. ATP + dUMP <=> ADP + dUDP (R02098, EC 2.7.4.9). Catalysed by dTMP kinase: kthY.
  Deoxyuridine => dUMP. ATP + Deoxyuridine <=> ADP + dUMP (R02099, EC 2.7.1.21). Catalysed by thymidine kinase: kitH (SMULJ23_0949).
  Deoxyuridine <=> Uracil. Deoxyuridine + Orthophosphate <=> Uracil + 2-Deoxy-D-ribose 1-phosphate (R02484, EC 2.4.2.2). Catalysed by pyrimidine-nucleoside phosphorylase: pdp.
  Thymidine => dTMP. ATP + Thymidine <=> ADP + dTMP (R01567, EC 2.7.1.21). Catalysed by thymidine kinase: kitH.
  Thymidine <=> Thymine + 2-Deoxy-D-ribose 1-phosphate. Thymidine + Orthophosphate <=> Thymine + 2-Deoxy-D-ribose 1-phosphate (R01570, EC 2.4.2.2). Catalysed by pyrimidine-nucleoside phosphorylase: pdp.
  UTP => dUTP. UTP + Formate <=> dUTP + CO2 + H2O (R11635, EC 1.1.98.6). Catalysed by ribonucleoside-triphosphate reductase (formate): nrdD (SMULJ23_1818).
  Cytosine <=> Cytidine. Cytidine + Orthophosphate <=> Cytosine + alpha-D-Ribose 1-phosphate (R02296, EC 2.4.2.2). Catalysed by pyrimidine-nucleoside phosphorylase: pdp.
  Cytidine => CMP. ATP + Cytidine <=> ADP + CMP (R00513, EC 2.7.1.48). Catalysed by uridine kinase: urk.
  Cytidine => CMP. UTP + Cytidine <=> UDP + CMP (R00516). Catalysed by uridine kinase: urk.
  CMP <=> CDP. ATP + CMP <=> ADP + CDP (R00512, EC 2.7.4.25). Catalysed by CMP/dCMP kinase: cmk (SMULJ23_1304).
  CDP => dCDP. dCDP + Thioredoxin disulfide + H2O <=> Thioredoxin + CDP (R02024, EC 1.17.4.1). Catalysed by ribonucleoside-diphosphate reductase alpha chain: nrdE2; ribonucleoside-diphosphate reductase beta chain: nrdG.
  dCMP => dUMP. dCMP + H2O <=> dUMP + Ammonia (R01663, EC 3.5.4.12). Catalysed by dCMP deaminase: comEB (SMULJ23_0310).
  dCMP <=> dCDP. ATP + dCMP <=> ADP + dCDP (R01665, EC 2.7.4.25). Catalysed by CMP/dCMP kinase: cmk.
  Deoxycytidine => Deoxyuridine. Deoxycytidine + H2O <=> Deoxyuridine + Ammonia (R02485, EC 3.5.4.5). Catalysed by cytidine deaminase: cdd (SMULJ23_0917).
  Cytidine => CMP. GTP + Cytidine <=> GDP + CMP (R00517, EC 2.7.1.48). Catalysed by uridine kinase: urk.
  Cytidine => CMP. dATP + Cytidine <=> dADP + CMP (R01548). Catalysed by uridine kinase: urk.
  Cytidine => Uridine. Cytidine + H2O <=> Uridine + Ammonia (R01878, EC 3.5.4.5). Catalysed by cytidine deaminase: cdd.
  Cytidine => CMP. dGTP + Cytidine <=> dGDP + CMP (R02091). Catalysed by uridine kinase: urk.
  Cytidine => CMP. dCTP + Cytidine <=> dCDP + CMP (R02371). Catalysed by uridine kinase: urk.
  Cytidine => CMP. dUTP + Cytidine <=> dUDP + CMP (R02372). Catalysed by uridine kinase: urk.
  CTP => dCTP. CTP + Formate <=> dCTP + CO2 + H2O (R11636, EC 1.1.98.6). Catalysed by ribonucleoside-triphosphate reductase (formate): nrdD.
